# Lipopolysaccharide biosynthesis - Acinetobacter baumannii AB0057
KEGG pathway abn00540
Organism: Acinetobacter baumannii AB0057 (Prokaryotes > Bacteria > other Gammaproteobacteria > Acinetobacter)
Derived from the reference map by orthology, which does not show that the pathway is active here.
Class: Metabolism > Glycan biosynthesis and metabolism

Lipopolysaccharide (LPS) is the major component of the outer membrane of Gram-negative bacteria consisting of three domains: a hydrophobic anchor called lipid A, a non-repeating core oligosaccharide (OS) and a repetitive glycan polymer called O-antigen or O-polysaccharide (O-PS). The enzymes for the biosynthesis of lipid A are well conserved among Gram-negative bacterial species. The core OS connecting lipid A with O-antigen is divided into inner and outer parts. Five core types, K-12 and R1-R4, are identified in Escherichia coli, with the common inner part composed of Kdo (ketodeoxyoctulosonic acid) and Hep (heptose) residues and the outer part made of various sugar residues. O-antigen is the most variable part used for serotyping of pathogenic Escherichia coli, where about 170 types are known. All three domains are involved in toxicity, pathogenicity, antimicrobial resistance and other activities.

## KDO2-lipid A biosynthesis, Raetz pathway, LpxL-LpxM type (module M00060, partly present)
1. UDP-N-acetyl-alpha-D-glucosamine => UDP-3-O-(3-hydroxytetradecanoyl)-N-acetylglucosamine. (3R)-3-Hydroxytetradecanoyl-[acyl-carrier protein] + UDP-N-acetyl-alpha-D-glucosamine <=> Acyl-carrier protein + UDP-3-O-(3-hydroxytetradecanoyl)-N-acetylglucosamine (R04567, EC 2.3.1.129). Catalysed by UDP-N-acetylglucosamine acyltransferase: AB57_2310.
2. UDP-3-O-(3-hydroxytetradecanoyl)-N-acetylglucosamine => UDP-3-O-(3-hydroxytetradecanoyl)-D-glucosamine. UDP-3-O-(3-hydroxytetradecanoyl)-N-acetylglucosamine + H2O <=> UDP-3-O-(3-hydroxytetradecanoyl)-D-glucosamine + Acetate (R04587, EC 3.5.1.108). Catalysed by UDP-3-O-[3-hydroxymyristoyl] N-acetylglucosamine deacetylase: AB57_06000.
3. UDP-3-O-(3-hydroxytetradecanoyl)-D-glucosamine => UDP-2,3-bis(3-hydroxytetradecanoyl)glucosamine. UDP-3-O-(3-hydroxytetradecanoyl)-D-glucosamine + (3R)-3-Hydroxytetradecanoyl-[acyl-carrier protein] <=> UDP-2,3-bis(3-hydroxytetradecanoyl)glucosamine + Acyl-carrier protein (R04550, EC 2.3.1.191). Catalysed by UDP-3-O-[3-hydroxymyristoyl] glucosamine N-acyltransferase: AB57_2312.
4. UDP-2,3-bis(3-hydroxytetradecanoyl)glucosamine => Lipid X. UDP-2,3-bis(3-hydroxytetradecanoyl)glucosamine + H2O <=> UMP + Lipid X (R04549, EC 3.6.1.54). Catalysed by UDP-2,3-diacylglucosamine hydrolase: AB57_2442.
5. UDP-2,3-bis(3-hydroxytetradecanoyl)glucosamine + Lipid X => Lipid A disaccharide. UDP-2,3-bis(3-hydroxytetradecanoyl)glucosamine + Lipid X <=> UDP + Lipid A disaccharide (R04606, EC 2.4.1.182). Catalysed by lipid-A-disaccharide synthase: AB57_1894.
6. Lipid A disaccharide => 2,3,2'3'-Tetrakis(3-hydroxytetradecanoyl)-D-glucosaminyl-1,6-beta-D-glucosamine 1,4'-bisphosphate. ATP + Lipid A disaccharide <=> ADP + 2,3,2'3'-Tetrakis(3-hydroxytetradecanoyl)-D-glucosaminyl-1,6-beta-D-glucosamine 1,4'-bisphosphate (R04657, EC 2.7.1.130). Catalysed by tetraacyldisaccharide 4'-kinase: AB57_1800.
7. 2,3,2'3'-Tetrakis(3-hydroxytetradecanoyl)-D-glucosaminyl-1,6-beta-D-glucosamine 1,4'-bisphosphate => 3-Deoxy-D-manno-octulosonyl-lipid IV(A). 2,3,2'3'-Tetrakis(3-hydroxytetradecanoyl)-D-glucosaminyl-1,6-beta-D-glucosamine 1,4'-bisphosphate + CMP-3-deoxy-D-manno-octulosonate <=> 3-Deoxy-D-manno-octulosonyl-lipid IV(A) + CMP (R04658, EC 2.4.99.12). Catalysed by 3-deoxy-D-manno-octulosonic-acid transferase: AB57_3761.
8. 3-Deoxy-D-manno-octulosonyl-lipid IV(A) => KDO2-lipid IVA. 3-Deoxy-D-manno-octulosonyl-lipid IV(A) + CMP-3-deoxy-D-manno-octulosonate <=> KDO2-lipid IVA + CMP (R05074, EC 2.4.99.13). Catalysed by 3-deoxy-D-manno-octulosonic-acid transferase: AB57_3761.
9. KDO2-lipid IVA => Lauroyl-KDO2-lipid IV(A). Dodecanoyl-[acyl-carrier protein] + KDO2-lipid IVA <=> Lauroyl-KDO2-lipid IV(A) + Acyl-carrier protein (R05146, EC 2.3.1.241). Catalysed by Kdo2-lipid IVA lauroyltransferase/acyltransferase: AB57_3019, AB57_1430, AB57_0511.
10. Lauroyl-KDO2-lipid IV(A) => KDO2-lipid A. Reaction R05075. No gene is listed for this step.

## Further reactions
1-Dephospho-KDO2-lipid A => 1-PEtN-KDO2-lipid A. Phosphatidylethanolamine + 1-Dephospho-KDO2-lipid A <=> Diacylglycerol + 1-PEtN-KDO2-lipid A (R12202, EC 2.7.8.43). Catalysed by lipid A ethanolaminephosphotransferase: AB57_3174.
KDO2-lipid A => KDO2-lipid A 1-(2-aminoethyl diphosphate). Phosphatidylethanolamine + KDO2-lipid A <=> Diacylglycerol + KDO2-lipid A 1-(2-aminoethyl diphosphate) (R11555, EC 2.7.8.43). Catalysed by lipid A ethanolaminephosphotransferase: AB57_3174.
KDO2-lipid A 1-(2-aminoethyl diphosphate) => KDO2-lipid A 1,4'-bis(2-aminoethyl diphosphate). Phosphatidylethanolamine + KDO2-lipid A 1-(2-aminoethyl diphosphate) <=> Diacylglycerol + KDO2-lipid A 1,4'-bis(2-aminoethyl diphosphate) (R11557, EC 2.7.8.43). Catalysed by lipid A ethanolaminephosphotransferase: AB57_3174.
KDO2-lipid A => (S)-2-Hydroxymyristate-modified lipid A. KDO2-lipid A + 2-Oxoglutarate + Oxygen <=> (S)-2-Hydroxymyristate-modified lipid A + Succinate + CO2 (R12210, EC 1.14.11.-). Catalysed by beta-hydroxylase: AB57_0389.
D-Arabinose 5-phosphate => 3-Deoxy-D-manno-octulosonate 8-phosphate. 3-Deoxy-D-manno-octulosonate 8-phosphate + Orthophosphate <=> Phosphoenolpyruvate + D-Arabinose 5-phosphate + H2O (R03254, EC 2.5.1.55). Catalysed by 2-dehydro-3-deoxyphosphooctonate aldolase (KDO 8-P synthase): AB57_2231.
3-Deoxy-D-manno-octulosonate 8-phosphate => 3-Deoxy-D-manno-octulosonate. 3-Deoxy-D-manno-octulosonate 8-phosphate + H2O <=> 3-Deoxy-D-manno-octulosonate + Orthophosphate (R03350, EC 3.1.3.45). Catalysed by 3-deoxy-D-manno-octulosonate 8-phosphate phosphatase (KDO 8-P phosphatase): AB57_1410.
3-Deoxy-D-manno-octulosonate => CMP-3-deoxy-D-manno-octulosonate. CTP + 3-Deoxy-D-manno-octulosonate <=> Diphosphate + CMP-3-deoxy-D-manno-octulosonate (R03351, EC 2.7.7.38). Catalysed by 3-deoxy-manno-octulosonate cytidylyltransferase (CMP-KDO synthetase): AB57_05515.
Octadecanoyl-[acyl-carrier protein] + H. pylori KDO2-lipid IVA <=> Stearoyl-KDO2-lipid IVA + Acyl-carrier protein (R12193, EC 2.3.1.-). Catalysed by Kdo2-lipid IVA lauroyltransferase/acyltransferase: AB57_3019, AB57_1430, AB57_0511.
D-Arabinose 5-phosphate <=> D-Ribulose 5-phosphate (R01530, EC 5.3.1.13). Catalysed by arabinose-5-phosphate isomerase: AB57_1409.
3-Deoxy-D-manno-octulosonyl-lipid IV(A) + CMP-3-deoxy-D-manno-octulosonate <=> Di[3-deoxy-D-manno-octulosonyl]-lipid IV(A) + CMP (R06285, EC 2.4.99.13). Catalysed by 3-deoxy-D-manno-octulosonic-acid transferase: AB57_3761.
